Organism: Saccharomyces cerevisiae
Category: Metabolite Pathway / Metabolic

Description:
The biosynthesis of cardiolipin (CL) begins in the endoplasmic reticulum. Glycerone phosphate interacts with an NADPH resulting in the release of NADP and glycerol 3-phosphate. Glycerol 3-phosphate reacts with glycerol-3-phosphate O-acyltransferase resulting in the release of 1-acyl-sn-glycerol 3-phosphate (lysophosphatidic acid or LysoPA). The resulting compound reacts with an acyl-CoA via lysophosphatidate acyltransferase, resulting in the release of a phosphatidic acid (PA or 1,2-diacyl-sn-glycerol 3-phosphate). Phosphatidic acid is transported to the mitochondrial outer membrane. Once in, it gets transported into the mitochondrial inner membrane. The phosphatidic acid reacts with cytidine triphosphate through a phosphatidate cytidyltransferase resulting in the release of a CDP-diacylglycerol (CDP-DG). The resulting compound reacts with a glycerol 3-phosphate through a CDP-diacylglycerol-glycerol-3-phosphate 3-phosphatidyltransferase resulting in the release of cytidine monophosphate and phosphatidylglycerophosphate (PGP). PGP reacts with phosphatidylglycerophosphatase GEP4 resulting in the release of phosphatidylglycerol (PG). PG reacts with a CDP-DG through a cardiolipin synthase resulting in the release of CL and cytidine monophosphate. Cardiolipin remodelling begins with the removal of an acyl chain to form 1-monolysocardiolipin (1-MLCL) via the lipase Cld1p. This is followed by the enzyme Taz1p transferring an acyl chain from a phospholipid (e.g. phosphatidylcholine) to reform cardiolipin.

Proteins:
Glycerol-3-phosphate O-acyltransferase 2 (GPT2, P36148); Glycerol-3-phosphate O-acyltransferase 1 (SCT1, P32784); acyl-CoA:lyso-phospholipid acyltransferase (ALE1, Q08548); Probable 1-acyl-sn-glycerol-3-phosphate acyltransferase (SLC1, P33333); Lipase 4 (TGL4, P36165); Lysophosphatidic acid:oleoyl-CoA acyltransferase 1 (LOA1, Q06508); Lipase 5 (TGL5, Q12043); CDP-diacylglycerol--glycerol-3-phosphate 3-phosphatidyltransferase (PGS1, P25578); Phosphatidate cytidylyltransferase, mitochondrial (TAM41, P53230); Phosphatidylglycerophosphatase GEP4, mitochondrial (GEP4, P38812); Protein UPS1, mitochondrial (UPS1, Q05776); Mitochondrial distribution and morphology protein 34 (MDM34, P53083); Phosphatidate cytidylyltransferase (CDS1, P38221); Mitochondrial distribution and morphology protein 35 (MDM35, O60200); Maintenance of mitochondrial morphology protein 1 (MMM1, P41800); Mitochondrial distribution and morphology protein 10 (MDM10, P18409); Mitochondrial distribution and morphology protein 12 (MDM12, Q92328); Cardiolipin synthase (CMP-forming) (CRD1, Q07560); lipase Cldp1 (CENPK1137D_3078, N1P9W4); transacylase Taz1p (CENPK1137D_1833, N1NWI7)

Metabolites:
(2E)-Hexadecenoyl-CoA; 1-MLCL(0:0/16:0/16:0/16:0); 1-palmitoylglycerol 3-phosphate; 2-MLCL(16:0/16:0/16:0/0:0); CDP-DG(14:1(9Z)/15:1(9Z)); CDP-DG(15:1(9Z)/24:1(9Z)); CL(14:1(9Z)/15:1(9Z)/15:1(9Z)/24:1(9Z)); Coenzyme A; Cytidine monophosphate; Cytidine triphosphate; Glycerol 3-phosphate; Glycerone phosphate; Hydrogen Ion; NADP; NADPH; PA(14:1(9Z)/15:1(9Z)); PG(16:0/16:0); PGP(16:0/16:0); Palmityl-CoA; Phosphate; Pyrophosphate; Water

Steps:
1. Hydrogen Ion + Glycerone phosphate + NADPH => NADP + Glycerol 3-phosphate
2. (2E)-Hexadecenoyl-CoA + Glycerol 3-phosphate => Coenzyme A + 1-palmitoylglycerol 3-phosphate; catalysed by Glycerol-3-phosphate O-acyltransferase (GPT2, SCT1)
3. Palmityl-CoA + 1-palmitoylglycerol 3-phosphate => Coenzyme A + PA(14:1(9Z)/15:1(9Z)); catalysed by oleoyl-CoA: lysophosphatidate acyltransferase (LOA1, ALE1, TGL4, SLC1, TGL5)
4. Transport: PA(14:1(9Z)/15:1(9Z)) [Mitochondrial Outer Membrane] => PA(14:1(9Z)/15:1(9Z)) [Inner Membrane]; transporter: Ups1/Mdm35p heterodimer (UPS1, MDM35)
5. Transport: PA(14:1(9Z)/15:1(9Z)) [Endoplasmic Reticulum] => PA(14:1(9Z)/15:1(9Z)) [Mitochondrial Outer Membrane]; transporter: ERMES COMPLEX (MMM1, MDM12, MDM10, MDM34)
6. Cytidine triphosphate + PA(14:1(9Z)/15:1(9Z)) + Hydrogen Ion => Pyrophosphate + CDP-DG(14:1(9Z)/15:1(9Z)); catalysed by Phosphatidate cytidylyltransferase (CDS1, TAM41); EC 2.7.7.41
7. Glycerol 3-phosphate + CDP-DG(14:1(9Z)/15:1(9Z)) => Cytidine monophosphate + PGP(16:0/16:0) + Hydrogen Ion; catalysed by CDP-diacylglycerol--glycerol-3-phosphate 3-phosphatidyltransferase (PGS1); EC 2.7.8.5
8. Water + PGP(16:0/16:0) => PG(16:0/16:0) + Phosphate; catalysed by Phosphatidylglycerophosphatase GEP4, mitochondrial (GEP4); EC 3.1.3.27
9. PG(16:0/16:0) + CDP-DG(15:1(9Z)/24:1(9Z)) => Cytidine monophosphate + CL(14:1(9Z)/15:1(9Z)/15:1(9Z)/24:1(9Z)) + Hydrogen Ion; catalysed by Cardiolipin synthase (CMP-forming) (CRD1); EC 2.7.8.41
10. CL(14:1(9Z)/15:1(9Z)/15:1(9Z)/24:1(9Z)) => CL(14:1(9Z)/15:1(9Z)/15:1(9Z)/24:1(9Z)) (the change is not specified)
11. CL(14:1(9Z)/15:1(9Z)/15:1(9Z)/24:1(9Z)) => 1-MLCL(0:0/16:0/16:0/16:0); catalysed by lipase Cldp1 (CENPK1137D_3078)
12. 1-MLCL(0:0/16:0/16:0/16:0) => 2-MLCL(16:0/16:0/16:0/0:0)
13. 2-MLCL(16:0/16:0/16:0/0:0) => 2-MLCL(16:0/16:0/16:0/0:0) (the change is not specified)
14. 2-MLCL(16:0/16:0/16:0/0:0) => CL(14:1(9Z)/15:1(9Z)/15:1(9Z)/24:1(9Z)); catalysed by transacylase Taz1p (CENPK1137D_1833)

References:
PMID 8196651, PMID 7961476, PMID 15210723, PMID 7476212, PMID 8789261, PMID 9169874, PMID 11544256, PMID 8196765, PMID 24374639, PMID 7608137, PMID 1332308, PMID 8972579, PMID 8203164

Pathway: Cardiolipin Biosynthesis CL(14:1(9Z)/15:1(9Z)/15:1(9Z)/24:1(9Z)) (SMP0010077, PW010935)